Purine synthesis in Slackia exigua ATCC 700122
Subsystem of AGORA 1.03 Slackia exigua ATCC 700122, a genome-scale metabolic model of Slackia exigua ATCC 700122. It holds 11 reactions and 9 genes.

- N6-(1,2-Dicarboxyethyl)-AMP <-> AMP + Fumarate in the cytosol. adenylsuccinate lyase (EC 4.3.2.2), encoded by 649764.3.peg.1001.
- (S)-2-[5-Amino-1-(5-phospho-D-ribosyl)imidazole-4-carboxamido]succinate <-> 5-Amino-1-(5-Phospho-D-ribosyl)imidazole-4-carboxamide + Fumarate in the cytosol. adenylosuccinate lyase (EC 4.3.2.2), encoded by 649764.3.peg.1001.
- 10-Formyltetrahydrofolate + 5-Amino-1-(5-Phospho-D-ribosyl)imidazole-4-carboxamide <-> 5-Formamido-1-(5-phospho-D-ribosyl)imidazole-4-carboxamide + 5,6,7,8-Tetrahydrofolate in the cytosol. Phosphoribosylaminoimidazolecarboxamide Formyltransferase (EC 2.1.2.3), encoded by 649764.3.peg.865.
- H2O + IMP <-> 5-Formamido-1-(5-phospho-D-ribosyl)imidazole-4-carboxamide in the cytosol. IMP Cyclohydrolase (EC 2.1.2.3, 3.5.4.10), encoded by 649764.3.peg.865.
- L-glutamine + H2O + 5-Phospho-alpha-D-ribose 1-diphosphate -> L-glutamate(1-) + Diphosphate + 5-Phospho-beta-D-ribosylamine in the cytosol. Glutamine Phosphoribosyldiphosphate Amidotransferase (EC 2.4.2.14), encoded by 649764.3.peg.869.
- ATP + Glycine + 5-Phospho-beta-D-ribosylamine -> ADP + N1-(5-Phospho-D-ribosyl)glycinamide + H+ + phosphate in the cytosol. phosphoribosylglycinamide synthetase, encoded by 649764.3.peg.1020.
- 10-Formyltetrahydrofolate + N1-(5-Phospho-D-ribosyl)glycinamide -> N2-Formyl-N1-(5-phospho-D-ribosyl)glycinamide + H+ + 5,6,7,8-Tetrahydrofolate in the cytosol. phosphoribosylglycinamide formyltransferase, irreversible, encoded by 649764.3.peg.867.
- ATP + N2-Formyl-N1-(5-phospho-D-ribosyl)glycinamide + L-glutamine + H2O -> ADP + 2-(Formamido)-N1-(5-phospho-D-ribosyl)acetamidine + L-glutamate(1-) + H+ + phosphate in the cytosol. Phosphoribosylformylglycinamidine Synthase (EC 6.3.5.3), encoded by 649764.3.peg.1734.
- ATP + 2-(Formamido)-N1-(5-phospho-D-ribosyl)acetamidine -> ADP + 5-amino-1-(5-phospho-D-ribosyl)imidazole + 2 H+ + phosphate in the cytosol. phosphoribosylaminoimidazole synthase (EC 6.3.3.1), encoded by 649764.3.peg.868.
- 5-amino-1-(5-phospho-D-ribosyl)imidazole + ATP + Bicarbonate -> 5-amino-1-(5-phospho-D-ribosyl)imidazole-4-carboxylate + ADP + H+ + phosphate in the cytosol. Phosphoribosylaminoimidazole carboxylase, encoded by 649764.3.peg.1079.
- 5-amino-1-(5-phospho-D-ribosyl)imidazole-4-carboxylate + L-aspartate(1-) + ATP -> (S)-2-[5-Amino-1-(5-phospho-D-ribosyl)imidazole-4-carboxamido]succinate + ADP + H+ + phosphate in the cytosol. phosphoribosylaminoimidazolesuccinocarboxamide synthase (EC 6.3.2.6), encoded by 649764.3.peg.997.

Genes: 649764.3.peg.1001, 649764.3.peg.865, 649764.3.peg.1079, 649764.3.peg.867, 649764.3.peg.869, 649764.3.peg.1020, 649764.3.peg.868, 649764.3.peg.997, 649764.3.peg.1734